# beta-Alanine metabolism - Burkholderia thailandensis MSMB59
KEGG pathway btv00410
Organism: Burkholderia thailandensis MSMB59 (Prokaryotes > Bacteria > Betaproteobacteria > Burkholderia)
Genes are placed on KEGG's reference pathway by orthology. The organism may not use every step.
Class: Metabolism > Metabolism of other amino acids

[Reactions]
- Propenoyl-CoA <=> 3-Hydroxypropionyl-CoA. 3-Hydroxypropionyl-CoA <=> Propenoyl-CoA + H2O (R03045, EC 4.2.1.17). Catalysed by enoyl-CoA hydratase: BTHA_881; 3-hydroxyacyl-CoA dehydrogenase / enoyl-CoA hydratase / 3-hydroxybutyryl-CoA epimerase: BTHA_477.
- 3-Oxopropanoate => Acetyl-CoA. 3-Oxopropanoate + CoA + NAD+ <=> Acetyl-CoA + CO2 + NADH + H+ (R00705, EC 1.2.1.18, 1.2.1.27). Catalysed by malonate-semialdehyde dehydrogenase (acetylating) / methylmalonate-semialdehyde dehydrogenase: mmsA (BTHA_5801), mmsA (BTHA_403), mmsA (BTHA_5656).
- 3-Oxopropanoate => Acetyl-CoA. 3-Oxopropanoate + CoA + NADP+ <=> Acetyl-CoA + CO2 + NADPH + H+ (R00706, EC 1.2.1.18). Catalysed by malonate-semialdehyde dehydrogenase (acetylating) / methylmalonate-semialdehyde dehydrogenase: mmsA.
- 3-Oxopropanoate <=> beta-Alanine. L-Alanine + 3-Oxopropanoate <=> Pyruvate + beta-Alanine (R00907, EC 2.6.1.18). Catalysed by beta-alanine--pyruvate transaminase: BTHA_5800, BTHA_1271.
- beta-Alanine <=> 3-Oxopropanoate. beta-Alanine + 2-Oxoglutarate <=> 3-Oxopropanoate + L-Glutamate (R00908, EC 2.6.1.19). Catalysed by 4-aminobutyrate aminotransferase: gabT (BTHA_5356).
- beta-Alanine => Pantothenate. ATP + (R)-Pantoate + beta-Alanine <=> AMP + Diphosphate + Pantothenate (R02473, EC 6.3.2.1). Catalysed by pantoate--beta-alanine ligase: panC (BTHA_3060).
- L-Aspartate => beta-Alanine. L-Aspartate <=> beta-Alanine + CO2 (R00489, EC 4.1.1.11). Catalysed by aspartate 1-decarboxylase: panD (BTHA_3061).
- 3-Ureidopropionate <=> beta-Alanine. 3-Ureidopropionate + H2O <=> beta-Alanine + CO2 + Ammonia (R00905, EC 3.5.1.6). Catalysed by beta-ureidopropionase / N-carbamoyl-L-amino-acid hydrolase: BTHA_3649.
- 3-Aminopropanal => beta-Alanine. 3-Aminopropanal + NAD+ + H2O <=> beta-Alanine + NADH + H+ (R00904, EC 1.2.1.3). Catalysed by aldehyde dehydrogenase (NAD+): BTHA_3032, BTHA_2101.
- 4-Aminobutyraldehyde => 4-Aminobutanoate. 4-Aminobutyraldehyde + NAD+ + H2O <=> 4-Aminobutanoate + NADH + H+ (R02549, EC 1.2.1.19, 1.2.1.3). Catalysed by aldehyde dehydrogenase (NAD+): BTHA_3032, BTHA_2101; aminobutyraldehyde dehydrogenase: prr (BTHA_5382).

[Compounds on the reference map, across all species]
Acetyl-CoA; L-Aspartate; Malonyl-CoA; beta-Alanine; Propanoyl-CoA; Uracil; L-Histidine; 3-Oxopropanoate; Spermidine; 4-Aminobutanoate; Malonate; Carnosine; 5,6-Dihydrouracil; 4-Aminobutyraldehyde; Spermine; Propynoate; Pantothenate; Propenoyl-CoA; 1,3-Diaminopropane; 3-Hydroxypropanoate; N-Acetyl-beta-alanine; beta-Alanyl-N(pi)-methyl-L-histidine; beta-Alanyl-CoA; 3-Ureidopropionate; D-4'-Phosphopantothenate; Quinolinate; beta-Alanyl-L-arginine; beta-Alanyl-L-lysine; 3-Aminopropanal; 3-Hydroxypropionyl-CoA; beta-Nitropropanoate; 3-Aminopropiononitrile

[Related pathways]
- Fatty acid biosynthesis; Pyrimidine metabolism; Alanine, aspartate and glutamate metabolism; Arginine and proline metabolism; Cyanoamino acid metabolism; Propanoate metabolism; Pantothenate and CoA biosynthesis
